Cell Envelope Biosynthesis in Escherichia coli (genome 562.50519)
Subsystem of BiGGr 562_50519, a genome-scale metabolic model of Escherichia coli (genome 562.50519). It holds 54 reactions and 47 genes.
The model file names no subsystems; reactions are grouped by the subsystem or pathway that their identifiers have in BiGG, VMH, KEGG or MetaCyc, so a group may be only a fragment of its pathway.

1. phosphoglucosamine mutase, EC 5.4.2.10
   alpha-D-glucosamine 1-phosphate(1-) <=> alpha-D-glucosamine 6-phosphate(1-)  (cytosol)
   Genes: KHEOGINC_01816

2. glutamate racemase, EC 5.1.1.3
   D-glutamate(1-) <=> L-glutamate(1-)  (cytosol)
   Genes: KHEOGINC_00856
   Rhea 12813

3. glucosamine-1-phosphate N-acetyltransferase, EC 2.3.1.157, 2.3.1.4
   acetyl-CoA(4-) + alpha-D-glucosamine 1-phosphate(1-) => N-acetyl-alpha-D-glucosamine 1-phosphate(2-) + coenzyme A(4-) + hydron  (cytosol)
   Genes: EOBHILMK_02919
   Rhea 13725

4. UDP-N-acetylglucosamine diphosphorylase, EC 2.7.7.23
   N-acetyl-alpha-D-glucosamine 1-phosphate(2-) + hydron + UTP(4-) => diphosphate(3-) + UDP-N-acetyl-alpha-D-glucosamine(2-)  (cytosol)
   Genes: KHEOGINC_01198
   Rhea 13509

5. UDP-N-acetylglucosamine 2-epimerase, EC 5.1.3.14
   UDP-N-acetyl-alpha-D-glucosamine(2-) <=> UDP-N-acetyl-alpha-D-mannosamine(2-)  (cytosol)
   Genes: KHEOGINC_01148
   Rhea 17213

6. UDP-N-acetyl-D-mannosamine oxidoreductase, EC 1.1.1.336
   water + 2 NAD(1-) + UDP-N-acetyl-alpha-D-mannosamine(2-) => 3 hydron + 2 NADH(2-) + UDP-N-acetyl-alpha-D-mannosaminouronate(3-)  (cytosol)
   Genes: EOBHILMK_01369 and EOBHILMK_02201
   Rhea 25780

7. GDP-4-oxo-L-fucose reductase, EC 1.1.1.271
   GDP-4-dehydro-6-deoxy-alpha-D-mannose(2-) + hydron + NADPH(4-) => GDP-beta-L-fucose(2-) + NADP(3-)  (cytosol)
   Genes: KHEOGINC_03040
   Rhea 18885

8. glucose-1-phosphate thymidylyltransferase, EC 2.7.7.24
   dTTP(4-) + D-glucopyranose 1-phosphate(2-) + hydron => dTDP-alpha-D-glucose(2-) + diphosphate(3-)  (cytosol)
   Genes: KHEOGINC_03053 or KHEOGINC_01145

9. dTDPglucose 4,6-dehydratase, EC 4.2.1.46
   dTDP-alpha-D-glucose(2-) => dTDP-4-dehydro-6-deoxy-alpha-D-glucose(2-) + water  (cytosol)
   Genes: KHEOGINC_01146 or KHEOGINC_03051 or (EOBHILMK_01368 and EOBHILMK_03167)
   Rhea 17221

10. dTDP-4-dehydrorhamnose 3,5-epimerase, EC 5.1.3.13
   dTDP-4-dehydro-6-deoxy-alpha-D-glucose(2-) => dTDP-4-dehydro-beta-L-rhamnose(2-)  (cytosol)
   Genes: GAP
   Rhea 16969

11. dTDP-4-dehydrorhamnose reductase, EC 1.1.1.133
   dTDP-4-dehydro-beta-L-rhamnose(2-) + hydron + NADPH(4-) => dTDP-6-deoxy-beta-L-mannose(2-) + NADP(3-)  (cytosol)
   Genes: KHEOGINC_03052
   Rhea 21796

12. UDP-N-acetylenolpyruvoylglucosamine reductase, EC 1.3.1.98
   hydron + NADPH(4-) + UDP-N-acetyl-3-O-(1-carboxylatovinyl)-alpha-D-glucosamine(3-) => NADP(3-) + UDP-N-acetyl-alpha-D-muramate(3-)  (cytosol)
   Genes: KHEOGINC_00850
   Rhea 12248

13. UDP-N-acetylmuramoyl-L-alanine synthetase, EC 6.3.2.8
   L-alanine + ATP(4-) + UDP-N-acetyl-alpha-D-muramate(3-) => ADP(3-) + hydron + hydrogenphosphate + UDP-N-acetylmuramoyl-L-alaninate(3-)  (cytosol)
   Genes: KHEOGINC_00286

14. D-alanine-D-alanine ligase (reversible), EC 6.3.2.4
   2 D-alanine + ATP(4-) <=> ADP(3-) + D-alanyl-D-alanine zwitterion + hydron + hydrogenphosphate  (cytosol)
   Genes: KHEOGINC_05062 or KHEOGINC_00285
   Rhea 11224

15. UDP-N-acetylmuramoyl-L-alanyl-D-glutamyl-meso-2,6-diaminopimeloyl-D-alanyl-D-alanine synthetase, EC 6.3.2.10
   D-alanyl-D-alanine zwitterion + ATP(4-) + UDP-N-acetyl-alpha-D-muramoyl-L-alanyl-D-gamma-glutamyl-meso-2,6-diaminoheptanedioate(4-) => ADP(3-) + hydron + hydrogenphosphate + UDP-N-acetylmuramoyl-L-alanyl-gamma-D-glutamyl-meso-2,6-diaminopimeloyl-D-alanyl-D-alaninate(4-)  (cytosol)
   Genes: KHEOGINC_00291
   Rhea 28374

16. UTP-glucose-1-phosphate uridylyltransferase (irreversible), EC 2.7.7.64, 2.7.7.9
   D-glucopyranose 1-phosphate(2-) + hydron + UTP(4-) => diphosphate(3-) + UDP-alpha-D-glucose(2-)  (cytosol)
   Genes: EOBHILMK_03166 and EOBHILMK_04131

17. UDPglucose 6-dehydrogenase, EC 1.1.1.22
   water + 2 NAD(1-) + UDP-alpha-D-glucose(2-) => 3 hydron + 2 NADH(2-) + UDP-alpha-D-glucuronate(3-)  (cytosol)
   Genes: EOBHILMK_03181
   Rhea 23596

18. mannose-1-phosphate guanylyltransferase (GDP), EC 2.7.7.22
   GDP(3-) + hydron + alpha-D-mannose 1-phosphate(2-) => GDP-alpha-D-mannose(2-) + hydrogenphosphate  (cytosol)
   Genes: EOBHILMK_03159
   Rhea 12905

19. GDP-mannose mannosyl hydrolase
   GDP-alpha-D-mannose(2-) + water => GDP(3-) + hydron + D-mannopyranose  (cytosol)
   Genes: KHEOGINC_03041
   Rhea 28102

20. GDP-mannose phyrophosphatase, EC 3.6.1.-, 3.6.1.21
   GDP-alpha-D-mannose(2-) + water => guanosine 5'-monophosphate(2-) + 2 hydron + alpha-D-mannose 1-phosphate(2-)  (cytosol)
   Genes: KHEOGINC_02600
   Rhea 27978

21. undecaprenyl-phosphate glucose phosphotransferase
   ditrans,polycis-undecaprenyl phosphate(2-) + UDP-alpha-D-glucose(2-) <=> alpha-D-glucosyl ditrans,polycis-undecaprenyl diphosphate(2-) + uridine 5'-monophosphate(2-)  (cytosol)
   Genes: EOBHILMK_03161
   Rhea 28126

22. phospho-N-acetylmuramoyl-pentapeptide-transferase (meso-2,6-diaminopimelate), EC 2.7.8.13
   ditrans,polycis-undecaprenyl phosphate(2-) + UDP-N-acetylmuramoyl-L-alanyl-gamma-D-glutamyl-meso-2,6-diaminopimeloyl-D-alanyl-D-alaninate(4-) => undecaprenyldiphospho-N-acetylmuramoyl-L-alanyl-D-gamma-glutamyl-meso-2,6-diaminopimeloyl-D-alanyl-D-alanine(4-) + uridine 5'-monophosphate(2-)  (cytosol)
   Genes: KHEOGINC_00290
   Rhea 28386

23. UDP-N-acetylglucosamine-N-acetylmuramyl-(pentapeptide)pyrophosphoryl-undecaprenol N-acetylglucosamine transferase, EC 2.4.1.227
   UDP-N-acetyl-alpha-D-glucosamine(2-) + undecaprenyldiphospho-N-acetylmuramoyl-L-alanyl-D-gamma-glutamyl-meso-2,6-diaminopimeloyl-D-alanyl-D-alanine(4-) => hydron + undecaprenyldiphospho-N-acetyl-(N-acetylglucosaminyl)muramoyl-L-alanyl-D-gamma-glutamyl-meso-2,6-diaminopimeloyl-D-alanyl-D-alanine(4-) + UDP(3-)  (cytosol)
   Genes: KHEOGINC_00287
   Rhea 31227

24. UDP-N-acetylmuramoyl-L-alanyl-D-glutamate synthetase, EC 6.3.2.9
   ATP(4-) + D-glutamate(1-) + UDP-N-acetylmuramoyl-L-alaninate(3-) => ADP(3-) + hydron + hydrogenphosphate + UDP-N-acetyl-alpha-D-muramoyl-L-alanyl-D-glutamate(4-)  (cytosol)
   Genes: EOBHILMK_00500

25. UDP-N-acetylmuramoyl-L-alanyl-D-glutamyl-meso-2,6-diaminopimelate synthetase, EC 6.3.2.13
   meso-2,6-diaminopimelic acid dizwitterion + ATP(4-) + UDP-N-acetyl-alpha-D-muramoyl-L-alanyl-D-glutamate(4-) => ADP(3-) + hydron + hydrogenphosphate + UDP-N-acetyl-alpha-D-muramoyl-L-alanyl-D-gamma-glutamyl-meso-2,6-diaminoheptanedioate(4-)  (cytosol)
   Genes: KHEOGINC_00292
   Rhea 23676

26. UDP-N-acetyl-D-mannosaminuronic acid transferase, EC 2.4.1.180
   UDP-N-acetyl-alpha-D-mannosaminouronate(3-) + N-acetyl-alpha-D-glucosaminyl-1-diphospho-ditrans,polycis-undecaprenol(2-) => hydron + UDP(3-) + beta-D-ManNAcA-(1->4)-alpha-D-GlcNAc-1-diphospho-ditrans,polycis-undecaprenol(3-)  (cytosol)
   Genes: EOBHILMK_01361
   Rhea 28366

27. UDP-N-acetylglucosamine:undecaprenylphosphate N-acetylglucosamine -1-phosphate transferase
   UDP-N-acetyl-alpha-D-glucosamine(2-) + ditrans,polycis-undecaprenyl phosphate(2-) => uridine 5'-monophosphate(2-) + N-acetyl-alpha-D-glucosaminyl-1-diphospho-ditrans,polycis-undecaprenol(2-)  (cytosol)
   Genes: KHEOGINC_01150
   Rhea 28090

28. fatty-acid-CoA ligase (hexadecanoate transport via vectoral Co-A coupling)
   ATP(4-) [cytosol] + coenzyme A(4-) [cytosol] + hydron [periplasm] + hexadecanoate [periplasm] => adenosine 5'-monophosphate(2-) [cytosol] + hydron [cytosol] + palmitoyl-CoA(4-) [cytosol] + diphosphate(3-) [cytosol]
   Genes: KHEOGINC_03601 or KHEOGINC_03505

29. fatty-acid-CoA thioesterase (hexadecanoate), EC 3.1.2.2, 3.1.2.22
   water + palmitoyl-CoA(4-) => coenzyme A(4-) + hydron + hexadecanoate  (cytosol)
   Genes: KHEOGINC_04992
   Rhea 16645

30. fatty-acid-CoA ligase (octadecanoate transport via vectoral Co-A coupling)
   ATP(4-) [cytosol] + coenzyme A(4-) [cytosol] + hydron [periplasm] + octadecanoate [periplasm] => adenosine 5'-monophosphate(2-) [cytosol] + hydron [cytosol] + diphosphate(3-) [cytosol] + stearoyl-CoA(4-) [cytosol]
   Genes: KHEOGINC_03601 or KHEOGINC_03505

31. fatty-acid-CoA thioesterase (octadecanoate), EC 3.1.2.2
   water + stearoyl-CoA(4-) => coenzyme A(4-) + hydron + octadecanoate  (cytosol)
   Genes: KHEOGINC_04992
   Rhea 30139

32. fatty-acid-CoA ligase (octanoate transport via vectoral Co-A coupling)
   ATP(4-) [cytosol] + coenzyme A(4-) [cytosol] + hydron [periplasm] + octanoate [periplasm] => adenosine 5'-monophosphate(2-) [cytosol] + hydron [cytosol] + octanoyl-CoA(4-) [cytosol] + diphosphate(3-) [cytosol]
   Genes: KHEOGINC_03505 or KHEOGINC_03601

33. fatty-acid-CoA thioesterase (octanoate)
   water + octanoyl-CoA(4-) => coenzyme A(4-) + hydron + octanoate  (cytosol)
   Genes: KHEOGINC_04992
   Rhea 30143

34. fatty-acid-CoA ligase (hexanoate transport via vectoral Co-A coupling)
   ATP(4-) [cytosol] + coenzyme A(4-) [cytosol] + hydron [periplasm] + hexanoate [periplasm] => adenosine 5'-monophosphate(2-) [cytosol] + hydron [cytosol] + hexanoyl-CoA(4-) [cytosol] + diphosphate(3-) [cytosol]
   Genes: KHEOGINC_03505 or KHEOGINC_03601

35. fatty-acid-CoA thioesterase (hexanoate)
   water + hexanoyl-CoA(4-) => coenzyme A(4-) + hydron + hexanoate  (cytosol)
   Genes: KHEOGINC_04992
   Rhea 40115

36. fatty-acid-CoA ligase (decanoate transport via vectoral Co-A coupling)
   ATP(4-) [cytosol] + coenzyme A(4-) [cytosol] + decanoate [periplasm] + hydron [periplasm] => adenosine 5'-monophosphate(2-) [cytosol] + decanoyl-CoA(4-) [cytosol] + hydron [cytosol] + diphosphate(3-) [cytosol]
   Genes: KHEOGINC_03505 or KHEOGINC_03601

37. fatty-acid-CoA thioesterase (decanoate), EC 3.1.2.2
   decanoyl-CoA(4-) + water => coenzyme A(4-) + decanoate + hydron  (cytosol)
   Genes: KHEOGINC_04992
   Rhea 40059

38. fatty-acid-CoA ligase (dodecanoate transport via vectoral Co-A coupling)
   ATP(4-) [cytosol] + coenzyme A(4-) [cytosol] + dodecanoate [periplasm] + hydron [periplasm] => adenosine 5'-monophosphate(2-) [cytosol] + lauroyl-CoA(4-) [cytosol] + hydron [cytosol] + diphosphate(3-) [cytosol]
   Genes: KHEOGINC_03601 or KHEOGINC_03505

39. fatty-acid-CoA thioesterase (dodecanoate), EC 3.1.2.2
   lauroyl-CoA(4-) + water => coenzyme A(4-) + dodecanoate + hydron  (cytosol)
   Genes: KHEOGINC_04992
   Rhea 30135

40. fatty-acid-CoA ligase (tetradecanoate transport via vectoral Co-A coupling)
   ATP(4-) [cytosol] + coenzyme A(4-) [cytosol] + hydron [periplasm] + tetradecanoate [periplasm] => adenosine 5'-monophosphate(2-) [cytosol] + hydron [cytosol] + diphosphate(3-) [cytosol] + myristoyl-CoA(4-) [cytosol]
   Genes: KHEOGINC_03601 or KHEOGINC_03505

41. fatty-acid-CoA thioesterase (tetradecanoate), EC 3.1.2.2
   water + myristoyl-CoA(4-) => coenzyme A(4-) + hydron + tetradecanoate  (cytosol)
   Genes: KHEOGINC_04992
   Rhea 40119

42. fatty-acid-CoA ligase (octadecenoate transport via vectoral Co-A coupling)
   ATP(4-) [cytosol] + coenzyme A(4-) [cytosol] + hydron [periplasm] + oleate [periplasm] => adenosine 5'-monophosphate(2-) [cytosol] + hydron [cytosol] + oleoyl-CoA(4-) [cytosol] + diphosphate(3-) [cytosol]
   Genes: KHEOGINC_03505 or KHEOGINC_03601

43. fatty-acid-CoA thioesterase (octadecenoate)
   water + oleoyl-CoA(4-) => coenzyme A(4-) + hydron + oleate  (cytosol)
   Genes: KHEOGINC_04992
   Rhea 40139

44. fatty-acid-CoA ligase (tetradecenoate transport via vectoral Co-A coupling)
   ATP(4-) [cytosol] + coenzyme A(4-) [cytosol] + hydron [periplasm] + myristoleate [periplasm] => adenosine 5'-monophosphate(2-) [cytosol] + hydron [cytosol] + diphosphate(3-) [cytosol] + (9Z)-myristoleoyl-CoA(4-) [cytosol]
   Genes: KHEOGINC_03601 or KHEOGINC_03505

45. fatty-acid-CoA thioesterase (tetradecenoate)
   water + (9Z)-myristoleoyl-CoA(4-) => coenzyme A(4-) + hydron + myristoleate  (cytosol)
   Genes: KHEOGINC_04992
   Rhea 40135

46. fatty-acid-CoA ligase (hexadecenoate transport via vectoral Co-A coupling)
   ATP(4-) [cytosol] + coenzyme A(4-) [cytosol] + hydron [periplasm] + palmitoleate [periplasm] => adenosine 5'-monophosphate(2-) [cytosol] + hydron [cytosol] + palmitoleoyl-CoA(4-) [cytosol] + diphosphate(3-) [cytosol]
   Genes: KHEOGINC_03505 or KHEOGINC_03601

47. fatty-acid-CoA thioesterase (hexadecenoate)
   water + palmitoleoyl-CoA(4-) => coenzyme A(4-) + hydron + palmitoleate  (cytosol)
   Genes: KHEOGINC_04992
   Rhea 40131

48. glutamine-fructose-6-phosphate transaminase, EC 2.6.1.16
   beta-D-fructofuranose 6-phosphate(2-) + L-glutamine => alpha-D-glucosamine 6-phosphate(1-) + L-glutamate(1-)  (cytosol)
   Genes: EOBHILMK_01421

49. Ethanolamine ammonia-lyase, EC 4.3.1.7
   ethanolaminium(1+) => acetaldehyde + ammonium  (cytosol)
   Genes: KHEOGINC_02617 and KHEOGINC_02618
   Rhea 15313

50. myo-inositol 1-phosphatase, EC 3.1.3.25
   water + 1D-myo-inositol 1-phosphate(2-) => myo-inositol + hydrogenphosphate  (cytosol)
   Genes: KHEOGINC_02537
   Rhea 27670

51. undecaprenyl-diphosphatase
   water + ditrans,polycis-undecaprenyl diphosphate(3-) => hydron + hydrogenphosphate + ditrans,polycis-undecaprenyl phosphate(2-)  (cytosol)
   Genes: KHEOGINC_04623 or KHEOGINC_03922 or KHEOGINC_01925 or (EOBHILMK_02082 and EOBHILMK_04686)
   Rhea 28094

52. undecaprenyl-diphosphatase (periplasm)
   water + ditrans,polycis-undecaprenyl diphosphate(3-) => hydron + hydrogenphosphate + ditrans,polycis-undecaprenyl phosphate(2-)  (periplasm)
   Genes: KHEOGINC_03922 or KHEOGINC_01925 or KHEOGINC_04623
   Rhea 28094

53. 5-keto-4-deoxyuronate isomerase
   5-dehydro-4-deoxy-D-glucuronate => 3-deoxy-D-glycero-hexo-2,5-diulosonate  (cytosol)
   Genes: EOBHILMK_02378
   Rhea 23896

54. UDPgalactopyranose mutase, EC 5.4.99.9
   UDP-alpha-D-galactose(2-) => UDP-alpha-D-galactofuranose(2-)  (cytosol)
   Genes: GAP
   Rhea 24132